Reactions with no subsystem in an organism or community that the file does not name (part 1 of 4)
Subsystem of bin_009 (David-Lee86/min-com-choc), a genome-scale metabolic model of an organism or community that the file does not name. It holds 742 reactions and 573 genes.

reaction | equation | compartment | EC | gene rule | PMID
23S rRNA pseudouridine955/2504/2580 synthase | uridine955/2504/2580 in 23S rRNA -> a pseudouridine955/2504/2580 in 23S rRNA | cytosol | - | bin_009_contig19_124279_125355_- | -
vectoral H+ export | 4 H+ [cytosol] -> 4 H+ [extracellular] | several | - | - | -
RXN0-5248 | NAD+ + H+ + 2 e- -> NADH | cytosol | - | - | -
RXN-13909 | an N10-formyltetrahydrofolate + NAD+ <-> an N10-formyl-7,8-dihydrofolate + NADH + H+ | cytosol | - | bin_009_contig10_113177_113827_- | -
GTP phosphohydrolase (vesicle-releasing) | GTP + H2O -> H+ + GDP + phosphate | cytosol | - | bin_009_contig19_118852_120345_- | -
O3-Acetyl-L-serine acetate-lyase (adding hydrogen sulfide) | O-acetyl-L-serine + hydrogen selenide -> L-selenocysteine + acetate + H+ | cytosol | - | (bin_009_contig22_37869_38636_+) or (bin_009_contig15_146243_147229_-) | -
RXN-22319 | acetic acid <-> acetate + H+ | cytosol | - | - | -
RXN-14517 | S-adenosyl-L-methionine + guanine37 in tRNAPhe -> an N1-methylguanine37 in tRNAPhe + S-adenosyl-L-homocysteine + H+ | cytosol | - | bin_009_contig19_117131_117880_- | -
S-Adenosyl-L-homocysteine homocysteinylribohydrolase | S-adenosyl-L-homocysteine + H2O <-> S-ribosyl-L-homocysteine + adenine | cytosol | - | bin_009_contig20_15815_16519_- | -
RXN-15139 | adenine + 2 hydroxyl radical -> isoguanine + H2O | cytosol | - | - | -
MJ0883 (gene name) | S-adenosyl-L-methionine + a guanine37 in tRNA -> an N1-methylguanine37 in tRNA + S-adenosyl-L-homocysteine + H+ | cytosol | - | bin_009_contig19_117131_117880_- | -
DNA topoisomerase (ATP-hydrolysing) | a double stranded DNA + ATP -> a negatively supercoiled DNA + ADP + phosphate | cytosol | - | bin_009_contig15_136045_138750_+ | -
(R)-2-Methylmalate hydro-lyase | (R)-citramalate <-> citraconate + H2O | cytosol | - | (bin_009_contig19_114452_115075_-) or (bin_009_contig19_115075_116478_-) | -
3-isopropylmalate dehydratase | (2R,3S)-3-isopropylmalate <-> (2S)-2-isopropylmalate | cytosol | - | (bin_009_contig19_114452_115075_-) or (bin_009_contig19_115075_116478_-) | -
decarboxylase | H+ + 4-(methylsulfanyl)-2-oxobutanoate -> 3-(methylsulfanyl)propanal + CO2 | cytosol | - | (bin_009_contig23_34041_34622_-) or (bin_009_contig23_34697_35716_-) | -
3-(3'-methylthio)propylmalate oxidoreductase (decarboxylating) | 3-[(3'-methylsulfanyl)propyl]malate + NAD+ -> 6-(methylsulfanyl)-2-oxohexanoate + CO2 + NADH | cytosol | - | bin_009_contig19_113315_114433_- | -
RXN-18208 | 3-[(3'-methylsulfanyl)propyl]malate + NAD+ <-> 3-carboxy-6-(methylsulfanyl)-2-oxohexanoate + NADH + H+ | cytosol | - | - | -
RXN-18209 | 3-carboxy-6-(methylsulfanyl)-2-oxohexanoate + H+ -> 6-(methylsulfanyl)-2-oxohexanoate + CO2 | cytosol | - | - | -
3-(4'-methylthio)butylmalate oxidoreductase (decarboxylating) | 3-[(4'-methylsulfanyl)butyl]malate + NAD+ -> 7-(methylsulfanyl)-2-oxoheptanoate + CO2 + NADH | cytosol | - | bin_009_contig19_113315_114433_- | -
RXN-18206 | 3-[(4'-methylsulfanyl)butyl]malate + NAD+ <-> 3-carboxy-7-(methylsulfanyl)-2-oxoheptanoate + NADH + H+ | cytosol | - | - | -
RXN-18207 | 3-carboxy-7-(methylsulfanyl)-2-oxoheptanoate + H+ -> 7-(methylsulfanyl)-2-oxoheptanoate + CO2 | cytosol | - | - | -
3-(5'-methylthio)pentylmalate oxidoreductase (decarboxylating) | 3-[(5'-methylsulfanyl)pentyl]malate + NAD+ -> 8-(methylsulfanyl)-2-oxooctanoate + CO2 + NADH | cytosol | - | bin_009_contig19_113315_114433_- | -
RXN-18204 | 3-[(5'-methylsulfanyl)pentyl]malate + NAD+ <-> 3-carboxy-8-(methylsulfanyl)-2-oxooctanoate + NADH + H+ | cytosol | - | - | -
RXN-18205 | 3-carboxy-8-(methylsulfanyl)-2-oxooctanoate + H+ -> 8-(methylsulfanyl)-2-oxooctanoate + CO2 | cytosol | - | - | -
RXN-18435 | a 7,8-dihydro-8-oxoguanine in DNA + H2O -> 7,8-dihydro-8-oxoguanine + a 5'-phospho-[DNA] + a [DNA]-nucleotide-3'-phosphate + 4-oxo-2-pentenal + 2 H+ | cytosol | - | (bin_009_contig7_47800_48120_-) or (bin_009_contig7_47486_47752_-) | -
DNA joinase | a [DNA]-3'-hydroxyl + a 5'-phospho-[DNA] + NAD+ -> a deoxyribonucleic acid + AMP + β-nicotinamide D-ribonucleotide + H+ | cytosol | - | (bin_009_contig14_35339_35926_+) or (bin_009_contig14_36626_37237_+) or (bin_009_contig14_36192_36623_+) | -
DNA-DIRECTED-DNA-POLYMERASE-RXN | a 2'-deoxyribonucleoside 5'-triphosphate + a deoxyribonucleic acid -> diphosphate + a deoxyribonucleic acid | cytosol | - | (bin_009_contig4_65553_67151_+) or (bin_009_contig1_151104_151778_+) or (bin_009_contig10_161043_161270_+) or (bin_009_contig10_161326_162057_+) or (bin_009_contig15_178211_178657_+) or (bin_009_contig1_93498_94307_-) or (bin_009_contig7_43811_44935_-) or (bin_009_contig12_30918_31199_-) or (bin_009_contig20_72516_73529_-) or (bin_009_contig12_30255_30881_-) or (bin_009_contig16_66213_67754_+) or (bin_009_contig16_67787_68596_+) or (bin_009_contig16_68584_69000_+) or (bin_009_contig4_67210_67683_+) or (bin_009_contig3_58752_61487_+) or (bin_009_contig16_65587_66288_+) | -
RXN-20927 | a 2'-deoxyribonucleoside 5'-triphosphate + a deoxyribonucleic acid -> a deoxyribonucleic acid + 2 phosphate | cytosol | - | (bin_009_contig4_65553_67151_+) or (bin_009_contig1_151104_151778_+) or (bin_009_contig10_161326_162057_+) or (bin_009_contig10_161043_161270_+) or (bin_009_contig15_178211_178657_+) or (bin_009_contig1_93498_94307_-) or (bin_009_contig7_43811_44935_-) or (bin_009_contig12_30918_31199_-) or (bin_009_contig20_72516_73529_-) or (bin_009_contig12_30255_30881_-) or (bin_009_contig16_66213_67754_+) or (bin_009_contig16_67787_68596_+) or (bin_009_contig16_68584_69000_+) or (bin_009_contig4_67210_67683_+) or (bin_009_contig3_58752_61487_+) or (bin_009_contig16_65587_66288_+) | -
RXN-17918 | a [DNA ligase]-N6-(5'-adenylyl)-L-lysine + a 5'-phospho-[DNA] + 2 H+ -> an adenosine-5'-diphospho-5'-[DNA] + a [DNA ligase]-L-lysine | cytosol | - | - | -
RXN-17919 | an adenosine-5'-diphospho-5'-[DNA] + a [DNA]-3'-hydroxyl -> a deoxyribonucleic acid + AMP + H+ | cytosol | - | - | -
RXN-17920 | NAD+ + a [DNA ligase]-L-lysine -> a [DNA ligase]-N6-(5'-adenylyl)-L-lysine + β-nicotinamide D-ribonucleotide + 2 H+ | cytosol | - | - | -
3-(6'-methylthio)hexylmalate oxidoreductase (decarboxylating) | 3-[(6'-methylsulfanyl)hexyl]malate + NAD+ -> 9-(methylsulfanyl)-2-oxononanoate + CO2 + NADH | cytosol | - | bin_009_contig19_113315_114433_- | -
RXN-18202 | 3-[(6'-methylsulfanyl)hexyl]malate + NAD+ <-> 3-carboxy-9-(methylsulfanyl)-2-oxononanoate + NADH + H+ | cytosol | - | - | -
RXN-18203 | 3-carboxy-9-(methylsulfanyl)-2-oxononanoate + H+ -> 9-(methylsulfanyl)-2-oxononanoate + CO2 | cytosol | - | - | -
RXN-21266 | a purine base lesion in DNA + H2O -> a [DNA]-nucleotide-3'-phosphate + a 5'-phospho-[DNA] + 4-oxo-2-pentenal + a modified nucleobase | cytosol | - | (bin_009_contig7_47800_48120_-) or (bin_009_contig7_47486_47752_-) | -
RXN-7719 | an [apo BCAA dehydrogenase E2 protein] N6-dihydrolipoyl-L-lysine + NAD+ <-> a [BCAA dehydrogenase E2 protein] N6-lipoyl-L-lysine + NADH + H+ | cytosol | - | (bin_009_contig15_119007_120812_-) or (bin_009_contig7_24286_25539_-) | -
2-keto-isovalerate dehydrogenase (lipoamide) | 3-methyl-2-oxobutanoate + a [BCAA dehydrogenase E2 protein] N6-lipoyl-L-lysine + H+ <-> an [apo BCAA dehydrogenase E2 protein] N6-S-[2-methylpropanoyl]dihydrolipoyl-L-lysine + CO2 | cytosol | - | - | -
2-methylpropanoyl-CoA:enzyme-6-N-(dihydrolipoyl)lysine S-(2-methylpropanoyl)transferase | isobutanoyl-CoA + an [apo BCAA dehydrogenase E2 protein] N6-dihydrolipoyl-L-lysine <-> an [apo BCAA dehydrogenase E2 protein] N6-S-[2-methylpropanoyl]dihydrolipoyl-L-lysine + CoA | cytosol | - | - | -
3-(7'-methylthio)heptylmalate oxidoreductase (decarboxylating) | 3-[(7'-methylsulfanyl)heptyl]malate + NAD+ -> 10-(methylsulfanyl)-2-oxodecanoate + CO2 + NADH | cytosol | - | bin_009_contig19_113315_114433_- | -
2,6-diamino-4-hydroxy-5(N-methyl)formamidopyrimidine-DNA glycosylase | a ring-opened 7-methylguanine in DNA + H2O -> 2,6-diamino-4-hydroxy-5-(N-methyl)formamidopyrimidine + a 5'-phospho-[DNA] + a [DNA]-nucleotide-3'-phosphate + 4-oxo-2-pentenal + 2 H+ | cytosol | - | (bin_009_contig7_47800_48120_-) or (bin_009_contig7_47486_47752_-) | -
RXN-18200 | 3-[(7'-methylsulfanyl)heptyl]malate + NAD+ <-> 3-carboxy-10-(methylsulfanyl)-2-oxodecanoate + NADH + H+ | cytosol | - | - | -
RXN-18201 | 3-carboxy-10-(methylsulfanyl)-2-oxodecanoate + H+ -> 10-(methylsulfanyl)-2-oxodecanoate + CO2 | cytosol | - | - | -
LDP-Glc | a [lipoyl-carrier protein]-N6-[(R)-dihydrolipoyl]-L-lysine + NAD+ -> a [lipoyl-carrier protein]-N6-[(R)-lipoyl]-L-lysine + NADH + H+ | cytosol | - | (bin_009_contig15_119007_120812_-) or (bin_009_contig7_24286_25539_-) | -
L-Gulono-1,4-lactone lactonohydrolase | L-gulono-1,4-lactone + H2O <-> L-gulonate + H+ | cytosol | - | (bin_009_contig23_16461_16835_+) or (bin_009_contig23_15628_16365_+) | -
3-isopropylmalate dehydrogenase | (2R,3S)-3-isopropylmalate + NAD+ -> 4-methyl-2-oxopentanoate + CO2 + NADH | cytosol | - | bin_009_contig19_113315_114433_- | -
RXN-14986 | 3-ethylmalate + NAD+ -> 2-oxovalerate + CO2 + NADH | cytosol | - | bin_009_contig19_113315_114433_- | -
RXN-14985 | 2-oxovalerate + H+ <-> 1-butanal + CO2 | cytosol | - | (bin_009_contig23_34041_34622_-) or (bin_009_contig23_34697_35716_-) | -
RXN-18210 | 3-ethylmalate + NAD+ <-> 3-ethyl-2-oxosuccinate + NADH + H+ | cytosol | - | - | -
RXN-18211 | 3-ethyl-2-oxosuccinate + H+ -> 2-oxovalerate + CO2 | cytosol | - | - | -
3.4.21.92-RXN | a protein + H2O -> 2 a peptide + 2 H+ | cytosol | - | (bin_009_contig19_111048_111818_-) or (bin_009_contig19_112242_113099_-) or (bin_009_contig19_111886_112239_-) | -
RXN-22711 | chorismate + ammonia + H+ -> (2S)-2-amino-4-deoxy-chorismate + H2O | cytosol | - | - | -
RXN-22729 | (2S)-2-amino-4-deoxy-chorismate -> anthranilate + pyruvate + H+ | cytosol | - | - | -
RXN0-5261 | pyruvate + 2 H+ + 2 e- -> (R)-lactate | cytosol | - | - | -
RXN-22604 | (R)-lactate + H+ <-> (R)-lactic acid | cytosol | - | - | -
LacR | (R)-lactic acid <-> (S)-lactic acid | cytosol | - | - | -
(R)-lactate:ferricytochrome-c 2-oxidoreductase | (R)-lactate + 2 an oxidized c-type cytochrome <-> pyruvate + 2 a reduced c-type cytochrome + 2 H+ | cytosol | - | (bin_009_contig11_14522_15028_+) or (bin_009_contig11_15025_15948_+) | -
apocytochrome c peroxidase | hydrogen peroxide + 2 a reduced c-type cytochrome + 2 H+ -> 2 H2O + 2 an oxidized c-type cytochrome | cytosol | - | (bin_009_contig11_18557_19804_-) or (bin_009_contig15_72422_73843_-) | -
pyruvate:thiamin diphosphate acetaldehydetransferase (decarboxylating) | H+ + pyruvate + thiamine diphosphate -> 2-(α-hydroxyethyl)thiamine diphosphate + CO2 | cytosol | - | - | -
2-(α-hydroxyethyl)-TPP:[dihydrolipoyllysine-residue acetyltransferase]-lipoyllysine acetyltransferase | 2-(α-hydroxyethyl)thiamine diphosphate + a [pyruvate dehydrogenase E2 protein] N6-lipoyl-L-lysine -> a [pyruvate dehydrogenase E2 protein] N6-S-acetyldihydrolipoyl-L-lysine + thiamine diphosphate | cytosol | - | - | -
ATP:pyruvate,orthophosphate phosphotransferase | pyruvate + phosphate + ATP <-> H+ + phosphoenolpyruvate + AMP + diphosphate | cytosol | - | (bin_009_contig14_37848_39182_+) or (bin_009_contig14_37633_37839_+) or (bin_009_contig14_39233_40306_+) | -
RXN-14117 | phosphoenolpyruvate + GDP + H+ -> pyruvate + GTP | cytosol | - | (bin_009_contig23_15353_15487_+) or (bin_009_contig23_14052_15338_+) | -
D-Alanine:2-oxoglutarate aminotransferase | 2-oxoglutarate + D-alanine <-> D-glutamate + pyruvate | cytosol | - | bin_009_contig5_60093_60935_+ | -
RXN0-6684 | pyruvate + ammonium + 2 H+ + 2 e- -> D-alanine + H2O | cytosol | - | - | -
D-alanine:oxygen oxidoreductase (deaminating) | D-alanine + H2O + dioxygen -> pyruvate + ammonium + hydrogen peroxide | cytosol | - | bin_009_contig12_78432_79199_- | -
RXN-3482 | pyruvate + hydroxylamine -> pyruvic oxime + H2O | cytosol | - | - | -
RXN-14207 | phosphoenolpyruvate + dGDP + H+ -> pyruvate + dGTP | cytosol | - | (bin_009_contig23_15353_15487_+) or (bin_009_contig23_14052_15338_+) | -
RXN-14192 | phosphoenolpyruvate + dADP + H+ -> pyruvate + dATP | cytosol | - | (bin_009_contig23_15353_15487_+) or (bin_009_contig23_14052_15338_+) | -
RXN-14290 | dATP + 2 hydroxyl radical -> 2-hydroxy-dATP + H2O | cytosol | - | - | -
RXN-17634 | an S-(1-hydroxy-2-oxopropyl)-[protein]-L-cysteine + H2O <-> a [protein]-L-cysteine + (R)-lactate + H+ | cytosol | - | bin_009_contig15_25015_25302_- | -
RXN-17630 | an Nω-(1-hydroxy-2-oxopropyl)-[protein]-L-arginine + H2O <-> a [protein]-L-arginine + (R)-lactate + H+ | cytosol | - | bin_009_contig15_25015_25302_- | -
RXN-20154 | acetyl-CoA + a [protein]-L-cysteine <-> a [protein] S-acetyl-L-cysteine + CoA | cytosol | - | - | -
RXN-20155 | a [protein] S-acetyl-L-cysteine + acetyl-CoA <-> acetoacetyl-CoA + a [protein]-L-cysteine | cytosol | - | - | -
6-O-methylguanine-DNA methyltransferase | an O6-methylguanine in DNA + a [protein]-L-cysteine -> a guanine in DNA + a [protein]-S-methyl-L-cysteine | cytosol | - | bin_009_contig4_6087_6335_+ | -
RXN-17824 | an O4-methylthymine in DNA + a [protein]-L-cysteine <-> a thymine in DNA + a [protein]-S-methyl-L-cysteine | cytosol | - | bin_009_contig4_6087_6335_+ | -
RXN-22439 | (2S)-2-amino-4-deoxy-chorismate + ammonia -> 4-amino-4-deoxychorismate + ammonia | cytosol | - | - | -
3-hydroxy 3-methylglutaryl coenzymeA reductase phosphatase | a [protein] (L-serine/L-threonine) phosphate + H2O -> a [protein]-(L-serine/L-threonine) + phosphate | cytosol | - | bin_009_contig12_117957_118601_+ | -
Deoxyadenosine aminohydrolase | 2'-deoxyadenosine + H2O + H+ -> 2'-deoxyinosine + ammonium | cytosol | - | (bin_009_contig22_52763_53368_+) or (bin_009_contig22_53386_54282_+) | -
Acetyl-CoA hydrolase | H2O + acetyl-CoA -> H+ + acetate + CoA | cytosol | - | (bin_009_contig1_99921_101414_-) or (bin_009_contig12_116257_116967_-) or (bin_009_contig12_117023_117772_-) | -
Glycerophosphodiester phosphodiesterase (Glycerophosphoserine) | glycerophosphoserine + H2O -> sn-glycerol 3-phosphate + L-serine + H+ | cytosol | - | (bin_009_contig12_115342_116100_+) or (bin_009_contig21_131838_133064_-) | -
glycerol-3-phosphate dehydrogenase (ubiquinone-8) | sn-glycerol 3-phosphate + ubiquinone-8 -> ubiquinol-8 + glycerone phosphate | cytosol | - | bin_009_contig7_67226_68746_- | -
sn-Glycerol-3-phosphate:NAD+ 2-oxidoreductase | glycerone phosphate + NADH + H+ -> sn-glycerol 3-phosphate + NAD+ | cytosol | - | - | -
sn-glycerol 3-phosphate:ubiquinone oxidoreductase | ubiquinone-6 + sn-glycerol 3-phosphate -> ubiquinol-6 + glycerone phosphate | cytosol | - | bin_009_contig7_67226_68746_- | -
Sedoheptulose 1,7-bisphosphate D-glyceraldehyde-3-phosphate-lyase | D-sedoheptulose 1,7-bisphosphate <-> glycerone phosphate + D-erythrose 4-phosphate | cytosol | - | (bin_009_contig20_79535_79807_+) or (bin_009_contig20_79734_80189_+) | -
RXN-19916 | D-sedoheptulose 1-phosphate <-> glycerone phosphate + D-erythrose | cytosol | - | (bin_009_contig20_79535_79807_+) or (bin_009_contig20_79734_80189_+) | -
D-Fructose 1-phosphate D-glyceraldehyde-3-phosphate-lyase | β-D-fructofuranose 1-phosphate <-> glycerone phosphate + D-glyceraldehyde | cytosol | - | (bin_009_contig20_79535_79807_+) or (bin_009_contig20_79734_80189_+) | -
RXN0-5257 | glycerone phosphate + 2 H+ + 2 e- -> sn-glycerol 3-phosphate | cytosol | - | - | -
RXN-21405 | menaquinone-9 + sn-glycerol 3-phosphate -> menaquinol-9 + glycerone phosphate | cytosol | - | bin_009_contig7_67226_68746_- | -
RXN-21392 | 2 menaquinol-9 [cytosol] + 4 H+ [cytosol] + dioxygen [cytosol] -> 2 menaquinone-9 [cytosol] + 4 H+ [extracellular] + 2 H2O [cytosol] | several | - | (bin_009_contig23_27209_27901_+) or (bin_009_contig10_176446_177024_+) or (bin_009_contig23_27925_28377_+) or (bin_009_contig23_28679_29698_+) or (bin_009_contig10_175313_175861_+) or (bin_009_contig10_174253_175143_+) or (bin_009_contig10_175886_176410_+) or (bin_009_contig23_28353_28682_+) | -
RXN-21393 | menaquinone-9 + succinate -> menaquinol-9 + fumarate | cytosol | - | (bin_009_contig4_44848_45630_+) or (bin_009_contig4_43963_44811_+) or (bin_009_contig4_43001_43966_+) | -
1-(5'-Phosphoribosyl)-5-amino-4-(N-succinocarboxamide)-imidazole | 5'-phosphoribosyl-4-(N-succinocarboxamide)-5-aminoimidazole <-> fumarate + 5-amino-1-(5-phospho-D-ribosyl)imidazole-4-carboxamide | cytosol | - | bin_009_contig7_17141_18490_- | -
RXN-22 | canavaninosuccinate <-> L-canavanine + fumarate | cytosol | - | (bin_009_contig1_146616_147329_-) or (bin_009_contig1_147609_147884_-) or (bin_009_contig1_147347_147580_-) or (bin_009_contig1_146428_146634_-) | -
RXN-34 | L-canavanine + H2O <-> H+ + L-canaline + urea | cytosol | - | bin_009_contig1_108859_109560_- | -
RXN-22606 | L-cysteine + fumarate -> S-(2-succinyl)-L-cysteine | cytosol | - | - | -
RXN-22643 | glutathione + fumarate -> S-(2-succinyl)-glutathione | cytosol | - | - | -
RXN-14963 | a rhodoquinol + fumarate -> a rhodoquinone + succinate | cytosol | - | (bin_009_contig4_44848_45630_+) or (bin_009_contig4_43963_44811_+) or (bin_009_contig4_43001_43966_+) | -
RXN-14962 | a rhodoquinone + 2 H+ + 2 e- -> a rhodoquinol | cytosol | - | - | -
RXN-15378 | caldariellaquinone + succinate -> caldariellaquinol + fumarate | cytosol | - | (bin_009_contig4_44848_45630_+) or (bin_009_contig4_43963_44811_+) or (bin_009_contig4_43001_43966_+) | -
RXN0-5245 | fumarate + 2 H+ + 2 e- -> succinate | cytosol | - | - | -
succinate dehydrogenase (ubiquinone-6), mitochondrial | ubiquinone-6 + succinate -> ubiquinol-6 + fumarate | cytosol | - | (bin_009_contig4_44848_45630_+) or (bin_009_contig4_43963_44811_+) or (bin_009_contig4_43001_43966_+) | -
RXN-21413 | menaquinone-9 [cytosol] + 2 H+ [extracellular] + 2 e- [cytosol] -> menaquinol-9 [cytosol] | several | - | - | -
RXN-21557 | menaquinone-9 + (S)-malate -> menaquinol-9 + oxaloacetate | cytosol | - | bin_009_contig12_20105_21541_- | -
L-Aspartate:2-oxoglutarate aminotransferase | L-aspartate + 2-oxoglutarate <-> oxaloacetate + L-glutamate | cytosol | - | (bin_009_contig16_50893_51216_+) or (bin_009_contig16_48808_50010_+) or (bin_009_contig16_50013_50165_+) or (bin_009_contig16_50186_50866_+) | -
RXN-6341 | a (6S)-5-formyltetrahydrofolate + L-glutamate + ATP -> a (6S)-5-formyltetrahydrofolate + ADP + phosphate | cytosol | - | (bin_009_contig6_52148_52780_-) or (bin_009_contig6_52848_53243_-) | -
7,8-dihydropteroate:L-glutamate ligase (ADP-forming) | L-glutamate + 7,8-dihydropteroate + ATP -> H+ + 7,8-dihydrofolate monoglutamate + phosphate + ADP | cytosol | - | (bin_009_contig6_52148_52780_-) or (bin_009_contig6_52848_53243_-) | -
L-Cysteate:2-oxoglutarate aminotransferase | L-cysteate + 2-oxoglutarate <-> 3-sulfopyruvate + L-glutamate | cytosol | - | (bin_009_contig16_50893_51216_+) or (bin_009_contig16_48808_50010_+) or (bin_009_contig16_50013_50165_+) or (bin_009_contig16_50186_50866_+) | -
RXN-20406 | L-glutamate + L-alanine + ATP -> γ-L-glutamyl-D-alanine + ADP + phosphate + H+ | cytosol | - | (bin_009_contig19_129817_130869_+) or (bin_009_contig19_129548_129775_+) | -
RXN-20407 | glycine + γ-L-glutamyl-D-alanine + ATP -> norophthalmate + ADP + phosphate + H+ | cytosol | - | bin_009_contig19_87859_88851_- | -
RXN-20400 | L-glutamate + (S)-2-aminobutanoate + ATP -> γ-L-glutamyl-(S)-2-aminobutanoate + ADP + phosphate + H+ | cytosol | - | (bin_009_contig19_129817_130869_+) or (bin_009_contig19_129548_129775_+) | -
RXN-20401 | glycine + γ-L-glutamyl-(S)-2-aminobutanoate + ATP -> ophthalmate + ADP + phosphate + H+ | cytosol | - | bin_009_contig19_87859_88851_- | -
(S)-Malate:NADP+ oxidoreductase | (S)-malate + NADP+ <-> H+ + NADPH + oxaloacetate | cytosol | - | - | -
Oxaloacetate carboxy-lyase | oxaloacetate + H+ -> pyruvate + CO2 | cytosol | - | - | -
RXNI-3 | (S)-malate + a menaquinone <-> oxaloacetate + a menaquinol | cytosol | - | bin_009_contig12_20105_21541_- | -
menaquinol-cytochrome c reductase | a menaquinol [cytosol] + 2 an oxidized [NrfB protein] [extracellular] -> a menaquinone [cytosol] + 2 a reduced [NrfB protein] [extracellular] + 2 H+ [extracellular] | several | - | bin_009_contig15_55634_56263_+ | -
RXN0-6554 | (S)-dihydroorotate + a menaquinone -> orotate + a menaquinol | cytosol | - | (bin_009_contig20_75046_75393_+) or (bin_009_contig20_74334_74765_+) | -
menaquinol-cytochrome c reductase | a menaquinol [cytosol] + 2 an oxidized c-type cytochrome [extracellular] -> a menaquinone [cytosol] + 2 H+ [extracellular] + 2 a reduced c-type cytochrome [extracellular] | several | - | bin_009_contig15_55634_56263_+ | -
TRANS-RXN0-234 | a menaquinone + 2 H+ + 2 e- -> a menaquinol | cytosol | - | - | -
cytochrome aa3-600 oxidase | 2 a menaquinol [cytosol] + 4 H+ [cytosol] + dioxygen [cytosol] -> 2 a menaquinone [cytosol] + 4 H+ [extracellular] + 2 H2O [cytosol] | several | - | (bin_009_contig23_27209_27901_+) or (bin_009_contig10_176446_177024_+) or (bin_009_contig23_27925_28377_+) or (bin_009_contig23_28679_29698_+) or (bin_009_contig10_175313_175861_+) or (bin_009_contig10_174253_175143_+) or (bin_009_contig10_175886_176410_+) or (bin_009_contig23_28353_28682_+) | -
TRANS-RXN0-234 | a menaquinone [cytosol] + 2 H+ [extracellular] + 2 e- [cytosol] -> a menaquinol [cytosol] | several | - | - | -
RXN0-6490 | orotate + 2 H+ + 2 e- -> (S)-dihydroorotate | cytosol | - | - | -
dihydroorotate dehydrogenase | a ubiquinone + (S)-dihydroorotate -> a ubiquinol + orotate | cytosol | - | (bin_009_contig20_75046_75393_+) or (bin_009_contig20_74334_74765_+) | -
RXN-15829 | 2 an oxidized CycA1 cytochrome [extracellular] + a ubiquinol [cytosol] <-> 2 a reduced CycA1 cytochrome [extracellular] + a ubiquinone [cytosol] + 2 H+ [cytosol] | several | - | bin_009_contig15_55634_56263_+ | -
RXN0-5244 | a ubiquinone + 2 H+ + 2 e- -> a ubiquinol | cytosol | - | - | -
1.10.2.2-RXN | a ubiquinol [cytosol] + 2 an oxidized [NapC protein] [extracellular] -> a ubiquinone [cytosol] + 2 H+ [extracellular] + 2 a reduced [NapC protein] [extracellular] | several | - | bin_009_contig15_55634_56263_+ | -
RXN-11196 | D-proline + a ubiquinone -> 1-pyrroline-2-carboxylate + a ubiquinol + H+ | cytosol | - | (bin_009_contig17_6246_7505_+) or (bin_009_contig13_24704_25963_-) | -
RXN-21817 | 2 a ubiquinol [cytosol] + dioxygen [cytosol] + 8 H+ [cytosol] -> 2 a ubiquinone [cytosol] + 8 H+ [extracellular] + 2 H2O [cytosol] | several | - | (bin_009_contig4_125414_126235_+) or (bin_009_contig9_3_1412_+) | -
ETF-QO | a ubiquinone + a reduced electron-transfer flavoprotein -> a ubiquinol + an oxidized electron-transfer flavoprotein + H+ | cytosol | - | bin_009_contig6_4319_5956_- | -
RXN66-548 | an oxidized electron-transfer flavoprotein + 2 e- + 3 H+ -> a reduced electron-transfer flavoprotein | cytosol | - | - | -
1.5.5.1-RXN-YEAST | a reduced electron-transfer flavoprotein + ubiquinone-6 -> an oxidized electron-transfer flavoprotein + ubiquinol-6 + H+ | cytosol | - | bin_009_contig6_4319_5956_- | -
alcohol dehydrogenase (quinone) | ethanol + a ubiquinone <-> acetaldehyde + a ubiquinol | cytosol | - | (bin_009_contig4_120811_123039_-) or (bin_009_contig4_119342_120754_-) | -
L-Allothreonine acetaldehyde-lyase | L-allo-threonine <-> glycine + acetaldehyde | cytosol | - | (bin_009_contig22_1689_2405_+) or (bin_009_contig22_1361_1735_+) | -
4-hydroxy-L-threonine aldolase | 4-hydroxy-L-threonine <-> glycine + glycolaldehyde | cytosol | - | (bin_009_contig22_1689_2405_+) or (bin_009_contig22_1361_1735_+) | -
RXN-16480 | D-erythro-7,8-dihydroneopterin + dioxygen <-> 7,8-dihydroxanthopterin + formate + glycolaldehyde + H+ | cytosol | - | bin_009_contig4_69610_70023_+ | -
FDH-H | formate + 2 an oxidized ferredoxin [iron-sulfur] cluster -> CO2 + H+ + 2 a reduced ferredoxin [iron-sulfur] cluster | cytosol | - | - | -
hydrogenase | H2 + 2 an oxidized ferredoxin [iron-sulfur] cluster <-> 2 a reduced ferredoxin [iron-sulfur] cluster + 2 H+ | cytosol | - | - | -
(E)-4-hydroxy-3-methylbut-2-en-1-yl-diphosphate:oxidized ferredoxin oxidoreductase | (E)-4-hydroxy-3-methylbut-2-en-1-yl diphosphate + 2 an oxidized ferredoxin [iron-sulfur] cluster + H2O <-> 2-C-methyl-D-erythritol-2,4-cyclodiphosphate + 2 a reduced ferredoxin [iron-sulfur] cluster + H+ | cytosol | - | bin_009_contig12_45219_46379_- | -
Formyl-L-methionyl peptide amidohydrolase | a [protein] N-terminal-formyl-L-methionine + H2O <-> an N-terminal L-methionyl-[protein] + formate | cytosol | - | (bin_009_contig15_226451_226750_+) or (bin_009_contig19_108924_109454_-) or (bin_009_contig15_226185_226427_+) | -
RXN-15682 | 3-benzyl-3,6 -bis(cysteinylglycine)- 6-(hydroxymethyl)-diketopiperazine + 2 H2O <-> 3-benzyl-3,6 -bis(cysteinyl)- 6-(hydroxymethyl)-diketopiperazine + 2 glycine | cytosol | - | bin_009_contig12_96065_97150_- | -
Aminoacetic acid:oxygen oxidoreductase (deaminating) | glycine + H2O + dioxygen -> glyoxylate + ammonium + hydrogen peroxide | cytosol | - | bin_009_contig12_78432_79199_- | -
Glycolate:NAD+ oxidoreductase | glycolate + NAD+ <-> H+ + NADH + glyoxylate | cytosol | - | (bin_009_contig1_196224_196421_-) or (bin_009_contig1_195415_196197_-) | -
Glycolate:NADP+ oxidoreductase | glyoxylate + NADPH + H+ -> glycolate + NADP+ | cytosol | - | (bin_009_contig21_105577_105813_+) or (bin_009_contig21_105680_106348_+) or (bin_009_contig24_30927_31868_-) | -
RXN-21454 | 2 a reduced cytochrome cm552 [extracellular] + a ubiquinone [cytosol] + 2 H+ [cytosol] -> 2 an oxidized cytochrome cm552 [extracellular] + a ubiquinol [cytosol] | several | - | - | -
RXN-21453 | an oxidized cytochrome cm552 [extracellular] + e- [cytosol] -> a reduced cytochrome cm552 [extracellular] | several | - | - | -
RXN0-5244 | a ubiquinone [cytosol] + 2 H+ [extracellular] + 2 e- [cytosol] -> a ubiquinol [cytosol] | several | - | - | -
RXN-16329 | oxaloacetate + 2 H+ + 2 e- -> (S)-malate | cytosol | - | - | -
RXN-21404 | menaquinone-9 + 2 H+ + 2 e- -> menaquinol-9 | cytosol | - | - | -
RXN-21415 | menaquinone-9 [cytosol] + 5 H+ [cytosol] + NADH [cytosol] -> 4 H+ [extracellular] + menaquinol-9 [cytosol] + NAD+ [cytosol] | several | - | (bin_009_contig19_25621_26670_-) or (bin_009_contig19_25199_25612_-) or (bin_009_contig19_32272_32862_-) or (bin_009_contig19_30292_31620_-) or (bin_009_contig19_34267_34767_-) or (bin_009_contig19_27286_28203_-) or (bin_009_contig19_34781_35278_-) or (bin_009_contig19_26689_27021_-) or (bin_009_contig15_152841_152966_-) or (bin_009_contig19_28210_28962_-) or (bin_009_contig20_50809_51273_+) or (bin_009_contig16_10688_11659_+) or (bin_009_contig19_31901_32275_-) or (bin_009_contig19_22996_23490_-) or (bin_009_contig19_28959_30167_-) or (bin_009_contig19_31632_31871_-) or (bin_009_contig19_23675_25087_-) or (bin_009_contig15_152975_154357_-) or (bin_009_contig19_33550_34212_-) or (bin_009_contig19_32784_33512_-) or (bin_009_contig19_22325_23005_-) or (bin_009_contig5_52848_53183_-) or (bin_009_contig21_149986_151272_-) or (bin_009_contig5_51895_52869_-) | -
RXN-22715 | D-erythrose 4-phosphate <-> D-threose 4-phosphate | cytosol | - | bin_009_contig1_156061_156558_- | -
RXN0-2161 | a tRNAsec + L-serine + ATP -> an L-seryl-[tRNAsec] + diphosphate + AMP | cytosol | - | bin_009_contig15_321188_322459_- | -
L-Serine hydro-lyase (adding indoleglycerol-phosphate) | (1S,2R)-1-C-(indol-3-yl)glycerol 3-phosphate + L-serine -> L-tryptophan + H2O + D-glyceraldehyde 3-phosphate | cytosol | - | (bin_009_contig10_130759_132003_-) or (bin_009_contig10_129869_130762_-) | -
KETOGLUTREDUCT-RXN | (R)-2-hydroxyglutarate + NAD+ <-> 2-oxoglutarate + NADH + H+ | cytosol | - | bin_009_contig7_2892_4145_+ | -
(S)-alpha-hydroxyglutarate dehydrogenase | (S)-2-hydroxyglutarate + NAD+ <-> 2-oxoglutarate + NADH + H+ | cytosol | - | bin_009_contig7_2892_4145_+ | -
Oxalosuccinate:NADP+ oxidoreductase (decarboxylating) | oxalosuccinate + H+ <-> 2-oxoglutarate + CO2 | cytosol | - | - | -
L-glutamate:NAD+ oxidoreductase (transaminating) | L-glutamine + 2-oxoglutarate + NADH + H+ -> 2 L-glutamate + NAD+ | cytosol | - | (bin_009_contig16_13295_17848_+) or (bin_009_contig16_11837_13288_+) | -
RXN-14455 | Cu+ [cytosol] + ATP [cytosol] + H2O [cytosol] -> Cu+ [extracellular] + ADP [cytosol] + phosphate [cytosol] + H+ [cytosol] | several | - | (bin_009_contig18_85850_86575_-) or (bin_009_contig18_86533_87570_-) or (bin_009_contig18_87549_88226_-) | -
RXN-20557 | an sn-glycero-3-phospho-N-(acyl)ethanolamine + H2O -> an N-acylethanolamine + sn-glycerol 3-phosphate + H+ | cytosol | - | (bin_009_contig12_115342_116100_+) or (bin_009_contig21_131838_133064_-) | -
Glycerophosphodiester phosphodiesterase (Glycerophosphoglycerol) | glycerophosphoglycerol + H2O -> glycerol + sn-glycerol 3-phosphate + H+ | cytosol | - | (bin_009_contig12_115342_116100_+) or (bin_009_contig21_131838_133064_-) | -
Xanthosine-5'-phosphate:ammonia ligase (AMP-forming) | XMP + ammonia + ATP <-> GMP + AMP + diphosphate + H+ | cytosol | - | - | -
RXN-19770 | aminomalonate + H+ -> glycine + CO2 | cytosol | - | (bin_009_contig21_143575_143838_+) or (bin_009_contig1_30542_30718_-) or (bin_009_contig1_29130_30524_-) or (bin_009_contig21_143947_145185_+) | -
16S rRNA (cytosine967-C5)-methyltransferase | S-adenosyl-L-methionine + a cytosine967 in 16S rRNA -> a 5-methylcytosine967 in 16S rRNA + S-adenosyl-L-homocysteine + H+ | cytosol | - | (bin_009_contig18_5944_6402_-) or (bin_009_contig18_5252_5914_-) or (bin_009_contig1_156615_157943_-) | -
UDPglucose 4,6-hydro-lyase | UDP-α-D-glucose <-> H2O + UDP-4-dehydro-6-deoxy-α-D-glucose | cytosol | - | (bin_009_contig6_35275_36333_+) or (bin_009_contig22_41976_42206_+) or (bin_009_contig22_42219_43151_+) | -
glycerophosphorylethanolamine phosphodiesterase | sn-glycero-3-phosphoethanolamine + H2O -> sn-glycerol 3-phosphate + ethanolamine + H+ | cytosol | - | (bin_009_contig12_115342_116100_+) or (bin_009_contig21_131838_133064_-) | -
RXN-20556 | sn-glycero-3-phospho-N-(arachidonoyl)ethanolamine + H2O -> anandamide + sn-glycerol 3-phosphate + H+ | cytosol | - | (bin_009_contig12_115342_116100_+) or (bin_009_contig21_131838_133064_-) | -
destabilase | a [protein]-L-glutamine + H2O <-> a [protein]-α-L-glutamate + ammonium | cytosol | - | (bin_009_contig18_37162_37644_-) or (bin_009_contig18_38162_39193_-) | -
CHER-RXN | S-adenosyl-L-methionine + a [protein]-α-L-glutamate -> S-adenosyl-L-homocysteine + a [protein]-L-glutamate-O5-methyl-ester | cytosol | - | bin_009_contig18_39197_40039_- | -
CheB methylesterase | a [protein]-L-glutamate-O5-methyl-ester + H2O -> a [protein]-α-L-glutamate + methanol + H+ | cytosol | - | bin_009_contig18_38162_39193_- | -
Hydorogen-peroxide:hydrogen-peroxide oxidoreductase | methanol + hydrogen peroxide -> formaldehyde + 2 H2O | cytosol | - | (bin_009_contig21_54966_55733_-) or (bin_009_contig21_55742_56950_-) | -
rxn04456 | H+ + (S)-2-oxo-4-hydroxy-4-carboxy-5-ureidoimidazoline <-> (S)-(+)-allantoin + CO2 | cytosol | - | bin_009_contig14_41904_42419_- | -
L-threonine ammonia-lyase | L-threonine -> 2-oxobutanoate + ammonium | cytosol | - | (bin_009_contig18_1150_1578_+) or (bin_009_contig18_512_1273_+) | -
PGP phosphatase | phosphatidylglycerolphosphate (1-oleoyl, 2-palmitoyl) + H2O -> 1-oleoyl-2-palmitoyl-phosphatidylglycerol + phosphate | cytosol | - | bin_009_contig7_21309_21764_+ | -
RXNQT-4142 | β-L-galactose 1-phosphate + H2O -> L-galactopyranose + phosphate | cytosol | - | bin_009_contig7_1997_2809_+ | -
RXN-17848 | an L-phenylalanyl-[tRNAPhe] + an N-terminal L-lysyl-[protein] -> L-phenylalanyl-L-lysyl-[protein] + a tRNAPhe + H+ | cytosol | - | (bin_009_contig1_196603_196974_+) or (bin_009_contig1_197003_197254_+) | -
RXN-17847 | an L-phenylalanyl-[tRNAPhe] + an N-terminal arginyl-[protein] -> L-phenylalanyl-L-arginyl-[protein] + a tRNAPhe + H+ | cytosol | - | (bin_009_contig1_196603_196974_+) or (bin_009_contig1_197003_197254_+) | -
RXN2B4Q-49 | UDP-2-acetamido-2,3-dideoxy-3-{[(3R)-3-hydroxyhexadecanoyl]amino}-α-D-glucopyranose + H2O -> UDP-3-N-[(3R)-3-hydroxyhexanoyl]-α-3-amino-3-deoxy-D-glucosamine + acetate | cytosol | - | bin_009_contig14_31346_32329_+ | -
RXN2B4Q-50 | a (3R)-3-hydroxydodecanoyl-[acp] + UDP-3-N-[(3R)-3-hydroxyhexanoyl]-α-3-amino-3-deoxy-D-glucosamine -> UDP-2-N-[(3R)-3-hydroxydodecanoyl]-3-N-[(3R)-3-hydroxyhexanoyl]-α-3-amino-3-deoxy-D-glucosamine + a soluble [acyl-carrier protein] + H+ | cytosol | - | bin_009_contig15_239951_240988_- | -
Acyl-homoserine-lactone synthase | S-adenosyl-L-methionine + a 3-oxooctanoyl-[acp] <-> a soluble [acyl-carrier protein] + S-methyl-5'-thioadenosine + AAI-1 + H+ | cytosol | - | (bin_009_contig8_8388_9167_-) or (bin_009_contig21_139066_139650_+) | -
N-butyryl-L-homoserine lactone synthase | S-adenosyl-L-methionine + a butanoyl-[acp] <-> a soluble [acyl-carrier protein] + S-methyl-5'-thioadenosine + PAI-1-2 + H+ | cytosol | - | (bin_009_contig8_8388_9167_-) or (bin_009_contig21_139066_139650_+) | -
N-(3-oxo-dodecanoyl)-L-homoserine lactone synthase | S-adenosyl-L-methionine + a 3-oxododecanoyl-[acp] <-> a soluble [acyl-carrier protein] + S-methyl-5'-thioadenosine + PAI-1 + H+ | cytosol | - | (bin_009_contig8_8388_9167_-) or (bin_009_contig21_139066_139650_+) | -
Acyl-homoserine-lactone synthase | S-adenosyl-L-methionine + a (3R)-3-hydroxybutanoyl-[acp] <-> a soluble [acyl-carrier protein] + S-methyl-5'-thioadenosine + HAI-1 + H+ | cytosol | - | (bin_009_contig8_8388_9167_-) or (bin_009_contig21_139066_139650_+) | -
Acyl-homoserine-lactone synthase | S-adenosyl-L-methionine + a 3-oxohexanoyl-[acp] <-> a soluble [acyl-carrier protein] + S-methyl-5'-thioadenosine + VAI-1 + H+ | cytosol | - | (bin_009_contig8_8388_9167_-) or (bin_009_contig21_139066_139650_+) | -
Acyl-homoserine-lactone synthase | S-adenosyl-L-methionine + an octanoyl-[acp] <-> a soluble [acyl-carrier protein] + S-methyl-5'-thioadenosine + VAI-1-2 + H+ | cytosol | - | (bin_009_contig8_8388_9167_-) or (bin_009_contig21_139066_139650_+) | -
octanoyl:GcvH transferase | an octanoyl-[acp] + [glycine cleavage system lipoyl-carrier protein]-L-lysine <-> a [glycine-cleavage complex H protein] N6-octanoyl-L-lysine + a soluble [acyl-carrier protein] + H+ | cytosol | - | bin_009_contig12_57909_58244_+ | -
RXN-14950 | 2 S-adenosyl-L-methionine + a [glycine-cleavage complex H protein] N6-octanoyl-L-lysine + 2 a sulfurated + 2 a reduced [2Fe-2S] ferredoxin -> a [glycine-cleavage complex H protein] N6-[(R)-lipoyl]-L-lysine + 2 L-methionine + 2 5'-deoxyadenosine + 2 an unsulfurated + 2 an oxidized [2Fe-2S] ferredoxin | cytosol | - | bin_009_contig7_23182_24156_- | -
RXN-14957 | 2 S-adenosyl-L-methionine + a [pyruvate dehydrogenase E2 protein] N6-octanoyl-L-lysine + 2 a sulfurated + 2 a reduced [2Fe-2S] ferredoxin <-> a [pyruvate dehydrogenase E2 protein] N6-lipoyl-L-lysine + 2 L-methionine + 2 5'-deoxyadenosine + 2 an unsulfurated + 2 an oxidized [2Fe-2S] ferredoxin | cytosol | - | bin_009_contig7_23182_24156_- | -
RXN-14959 | 2 S-adenosyl-L-methionine + a [2-oxoglutarate-dehydrogenase E2 protein] N6-octanoyl-L-lysine + 2 a sulfurated + 2 a reduced [2Fe-2S] ferredoxin <-> a [2-oxoglutarate dehydrogenase E2 protein] N6-lipoyl-L-lysine + 2 L-methionine + 2 5'-deoxyadenosine + 2 an unsulfurated + 2 an oxidized [2Fe-2S] ferredoxin | cytosol | - | bin_009_contig7_23182_24156_- | -
RXN-14304 | 5'-deoxyadenosine + phosphate -> 5-deoxy-α-D-ribose 1-phosphate + adenine | cytosol | - | (bin_009_contig15_66220_66678_-) or (bin_009_contig15_66645_67109_-) | -
RXN0-6948 | L-methionine + acetyl-CoA -> N-acetyl-L-methionine + CoA + H+ | cytosol | - | bin_009_contig6_83329_84576_+ | -